Alanine and Aspartate Metabolism in an organism or community that the file does not name
Subsystem of SRR9206505.asm1 (Gibbons-Lab/2021_microbiome_course_data), a genome-scale metabolic model of an organism or community that the file does not name. It holds 9 reactions and 14 genes.
The model file names no subsystems; reactions are grouped by the subsystem or pathway that their identifiers have in BiGG, VMH, KEGG or MetaCyc, so a group may be only a fragment of its pathway.

1. Alanine racemase, EC 5.1.1.1
   L-Alanine ⇌ D-Alanine  (cytosol)
   Genes: k141_18_38 or k141_72_72

2. L-alanine transaminase, EC 2.6.1.2
   2-Oxoglutarate + L-Alanine ⇌ L-Glutamate + Pyruvate  (cytosol)
   Genes: k141_31_366 or k141_32_155 or k141_44_6

3. Aspartate transaminase, EC 2.6.1.1
   2-Oxoglutarate + L-Aspartate ⇌ L-Glutamate + Oxaloacetate  (cytosol)
   Genes: k141_31_366 or k141_32_155 or k141_44_6 or k141_8_343

4. L-asparaginase, EC 3.5.1.1, 3.5.1.38, 3.5.5.4
   L-Asparagine + H2O → L-Aspartate + Ammonium  (periplasm)
   Genes: k141_58_411 or k141_8_80

5. L-asparaginase, EC 3.5.1.1, 3.5.1.38, 3.5.5.4
   L-Asparagine + H2O → L-Aspartate + Ammonium  (cytosol)
   Genes: k141_25_15 or k141_58_411 or k141_65_5 or k141_8_80

6. Asparagine synthase (glutamine-hydrolysing), EC 6.3.5.4
   L-Aspartate + ATP + L-Glutamine + H2O → AMP + L-Asparagine + L-Glutamate + H+ + Diphosphate  (cytosol)
   Genes: k141_25_15 or k141_8_108

7. Asparagine synthetase, EC 6.3.1.1, 6.3.5.4
   L-Aspartate + ATP + Ammonium → AMP + L-Asparagine + H+ + Diphosphate  (cytosol)
   Genes: k141_58_411 or k141_65_196 or k141_8_108

8. L-aspartate oxidase, EC 1.4.3.16, 1.4.3.2
   L-Aspartate + H2O + O2 → Hydrogen peroxide + Ammonium + Oxaloacetate  (cytosol)
   Genes: k141_66_200

9. L-aspartase, EC 4.3.1.1
   L-Aspartate → Fumarate + Ammonium  (cytosol)
   Genes: k141_58_413

Genes: k141_18_38, k141_72_72, k141_31_366, k141_32_155, k141_44_6, k141_25_15, k141_58_411, k141_65_5, k141_8_80, k141_8_108, k141_65_196, k141_66_200, k141_58_413, k141_8_343